One subsystem of 378_genome (pavan-kumar-s/community_modelling), a genome-scale metabolic model of an organism or community that the file does not name: 7 reactions and 3 genes.

1. ATP:L-aspartate 4-phosphotransferase, EC 2.7.2.4
   ATP + L-Aspartate <-> ADP + 4-Phospho-L-aspartate  (cytosol)
   Genes: NODE_4_103806_101386

2. L-Aspartate-4-semialdehyde:NADP+ oxidoreductase (phosphorylating), EC 1.2.1.11
   Phosphate + NADP + L-Aspartate4-semialdehyde <-> H+ + NADPH + 4-Phospho-L-aspartate  (cytosol)
   Genes: NODE_3_906404_907393

3. L-Homoserine:NAD+ oxidoreductase, EC 1.1.1.3
   H+ + NADH + L-Aspartate4-semialdehyde -> NAD + L-Homoserine  (cytosol)
   Genes: NODE_4_103806_101386

4. ATP:L-homoserine O-phosphotransferase, EC 2.7.1.39
   ATP + L-Homoserine -> H+ + ADP + O-Phospho-L-homoserine  (cytosol)

5. O-phospho-L-homoserine phosphate-lyase (adding water;L-threonine-forming), EC 4.2.3.1
   H2O + O-Phospho-L-homoserine <-> Phosphate + L-Threonine  (cytosol)
   Genes: NODE_4_100150_98840

6. L-Homoserine:NADP+ oxidoreductase, EC 1.1.1.3
   H+ + NADPH + L-Aspartate4-semialdehyde -> NADP + L-Homoserine  (cytosol)
   Genes: NODE_4_103806_101386

7. O-Phospho-4-hydroxy-L-threonine phospho-lyase (adding water), EC 4.2.3.1
   H2O + 4-(Phosphonooxy)-threonine <-> Phosphate + 4-Hydroxy-L-threonine  (cytosol)
   Genes: NODE_4_100150_98840

Genes: NODE_4_103806_101386, NODE_4_100150_98840, NODE_3_906404_907393

Subsystem: THRBIOSYN-GS